JX_bin_33_pep (JianfengLiu1/Biohydrogen_GEMs_iMeta): Oxidative Phosphorylation
Organism: an organism or community that the file does not name
10 reactions and 5 genes.
The model file names no subsystems; reactions are grouped by the subsystem or pathway that their identifiers have in BiGG, VMH, KEGG or MetaCyc, so a group may be only a fragment of its pathway.

- ATP [cytosol] + Calcium [extracellular space] + H2O [cytosol] => ADP [cytosol] + Calcium [cytosol] + H+ [cytosol] + Phosphate [cytosol]. Calcium transport via ABC system (EC 3.6.3.8), no gene assigned.
- 4 H+ [cytosol] + 0.5 O2 [cytosol] + Ubiquinol-8 [cytosol] => H2O [cytosol] + 4 H+ [periplasm] + Ubiquinone-8 [cytosol]. Cytochrome oxidase bo3 (ubiquinol-8: 4 protons) (periplasm), no gene assigned.
- Hydrogen [cytosol] + 2 H+ [cytosol] + Ubiquinone-8 [cytosol] => 2 H+ [periplasm] + Ubiquinol-8 [cytosol]. Hydrogenase (ubiquinone-8: 2 protons) (periplasm), encoded by JX_bin_33_GM001148.
- H+ + Menaquinone 8 + NADH => Menaquinol 8 + NAD+ in the cytosol. NADH dehydrogenase (menaquinone-8 & 0 protons), encoded by JX_bin_33_GM001147.
- 2-Demethylmenaquinone 8 + H+ + NADH => 2-Demethylmenaquinol 8 + NAD+ in the cytosol. NADH dehydrogenase (demethylmenaquinone-8 & 0 protons), encoded by JX_bin_33_GM001147.
- 5 H+ + 3 NADH + Nitrite => 2 H2O + 3 NAD+ + Ammonium in the cytosol. Nitrite Reductase (NADH) (EC 1.7.1.15, 1.7.1.4), encoded by JX_bin_33_GM000197.
- Ubiquinone-8 + Succinate => Fumarate + Ubiquinol-8 in the cytosol. Succinate dehydrogenase (irreversible), encoded by JX_bin_33_GM001150.
- H+ + NADPH + Oxidized thioredoxin => NADP+ + Reduced thioredoxin in the cytosol. Thioredoxin reductase (NADPH) (EC 1.6.4.5, 1.8.1.9), encoded by JX_bin_33_GM001033.
- 4 H+ [cytosol] + Menaquinone 8 [cytosol] + NADH [cytosol] => 3 H+ [periplasm] + Menaquinol 8 [cytosol] + NAD+ [cytosol]. NADH dehydrogenase (menaquinone-8 & 3 protons) (periplasm) (EC 1.6.5.3), no gene assigned.
- ADP [cytosol] + 4 H+ [periplasm] + Phosphate [cytosol] <=> ATP [cytosol] + H2O [cytosol] + 3 H+ [cytosol]. ATP synthase (four protons for one ATP) (periplasm) (EC 3.6.3.14), no gene assigned.

Genes: JX_bin_33_GM001148, JX_bin_33_GM001147, JX_bin_33_GM000197, JX_bin_33_GM001150, JX_bin_33_GM001033